Path2Models BMID000000141887: Dioxin degradation
Organism: Frankia alni (strain ACN14a)
7 reactions and 12 genes.
The model assigns no subsystems; reactions are grouped by the KEGG pathway of their KEGG reaction, so a group may be only a fragment of its pathway. Arrows are two-way because the pipeline did not curate directions.

1. biphenyl,NADH2:oxygen oxidoreductase (2,3-hydroxylating) (MNXR6788_i), EC 1.14.12.18
   H(+) + NADH(2-) + biphenyl + dioxygen ⇌ (1S,2R)-3-phenylcyclohexa-3,5-diene-1,2-diol + NAD(+)  (intracellular)
   Genes: FRAAL3171 or FRAAL4010 or FRAAL4561
   KEGG R05263

2. biphenyl,NADH:oxygen oxidoreductase (2,3-hydroxylating) (MNXR15995_i), EC 1.14.12.18
   H(+) + biphenyl + dioxygen + NADPH ⇌ (1S,2R)-3-phenylcyclohexa-3,5-diene-1,2-diol + NADP(+)  (intracellular)
   Genes: FRAAL3171 or FRAAL4010 or FRAAL4561
   KEGG R05264

3. R05262 (MNXR15994_i), EC 1.14.12.18
   H(+) + dioxygen + NADPH + 4-chlorobiphenyl ⇌ NADP(+) + (1S,2R)-3-(4-chlorophenyl)cyclohexa-3,5-diene-1,2-diol  (intracellular)
   Genes: FRAAL3171 or FRAAL4010 or FRAAL4561
   KEGG R05262

4. biphenyl,NADH:oxygen oxidoreductase (2,3-hydroxylating) (MNXR15993_i), EC 1.14.12.18
   H(+) + NADH(2-) + dioxygen + 4-chlorobiphenyl ⇌ (1S,2R)-3-(4-chlorophenyl)cyclohexa-3,5-diene-1,2-diol + NAD(+)  (intracellular)
   Genes: FRAAL3171 or FRAAL4010 or FRAAL4561
   KEGG R05261

5. acetaldehyde:NAD+ oxidoreductase (CoA-acetylating) (MNXR353_i), EC 1.2.1.10
   H(+) + NADH(2-) + acetyl-CoA(4-) ⇌ CoA + acetaldehyde + NAD(+)  (intracellular)
   Genes: MetaCyc_GJ82_1363_MONOMER or MetaCyc_GJ82_1716_MONOMER or MetaCyc_GJ82_3364_MONOMER or MetaCyc_GJ82_4054_MONOMER or MetaCyc_GJ82_4135_MONOMER or MetaCyc_GJ82_4217_MONOMER or MetaCyc_GJ82_5191_MONOMER
   KEGG R00228

6. 4-hydroxy-2-oxopentanoate pyruvate-lyase (acetaldehyde-forming) (MNXR2997_i), EC 4.1.3.39
   pyruvate + acetaldehyde ⇌ 4-hydroxy-2-oxopentanoate  (intracellular)
   Genes: FRAAL4663
   KEGG R00750

7. R03966 (MNXR59574_i), EC 5.3.2.-, 5.3.2.6
   (3E)-2-oxohex-3-enedioate ⇌ (3E)-2-oxohex-3-enedioate  (intracellular)
   Genes: FRAAL1331
   KEGG R03966

Genes: FRAAL4663, FRAAL1331, FRAAL3171, FRAAL4010, FRAAL4561, MetaCyc_GJ82_1363_MONOMER, MetaCyc_GJ82_1716_MONOMER, MetaCyc_GJ82_3364_MONOMER, MetaCyc_GJ82_4054_MONOMER, MetaCyc_GJ82_4135_MONOMER, MetaCyc_GJ82_4217_MONOMER, MetaCyc_GJ82_5191_MONOMER